Protein Acetylation and Deacetylation in Bacteria|Methylcitrate cycle|Ketoisovalerate oxidoreductase|Pyruvate metabolism II: acetyl-CoA, acetogenesis from pyruvate in an organism or community that the file does not name
Subsystem of AAA028N15Balanced (celawson87/reverseEcology), a genome-scale metabolic model of an organism or community that the file does not name. It holds 3 reactions and 2 genes.

1. Acetate:CoA ligase (AMP-forming) (rxn00175), EC 6.2.1.1
   CoA + Acetate + H+ + ATP <-> PPi + Acetyl-CoA + AMP  (cytoplasm)
   Genes: kb|g.236167.CDS.548 or kb|g.236167.CDS.483

2. Propanoate:CoA ligase (AMP-forming) (rxn00986), EC 6.2.1.1, 6.2.1.17
   H+ + ATP + Propionate -> PPi + Propionyladenylate  (cytoplasm)
   Genes: kb|g.236167.CDS.548 or kb|g.236167.CDS.483

3. Propinol adenylate:CoA ligase (AMP-forming) (rxn00675), EC 6.2.1.1, 6.2.1.17
   CoA + Propionyladenylate -> Propionyl-CoA + AMP  (cytoplasm)
   Genes: kb|g.236167.CDS.548 or kb|g.236167.CDS.483